Transport, Outer Membrane Porin in an organism or community that the file does not name
Subsystem of bin17.fa_assembly.RAST.mdl (vicru93/Community-scale-metabolic-modelling-in-AD), a genome-scale metabolic model of an organism or community that the file does not name. It holds 3 reactions and 2 genes.
The model file names no subsystems; reactions are grouped by the subsystem or pathway that their identifiers have in BiGG, VMH, KEGG or MetaCyc, so a group may be only a fragment of its pathway.

reaction | equation | compartment | EC | gene rule | PMID
rxn08234_c0: chloride (Cl-1) transport via diffusion (extracellular to periplasm) | Cl- [extracellular space] <=> Cl- [cytosol] | several | - | bin17.fa_assembly.RAST.CDS.1701_mRNA and bin17.fa_assembly.RAST.CDS.1701 | -
rxn08428_c0: ethanol transport via diffusion (extracellular to periplasm) | Ethanol [cytosol] <=> Ethanol [extracellular space] | several | - | - | -
rxn09260_c0: sulfite transport via diffusion (extracellular to periplasm) | Sulfite [cytosol] <=> Sulfite [extracellular space] | several | - | - | -